Tryptophan Synthesis in an organism or community that the file does not name
Subsystem of 2016_01_18_meoh_models (marichards/methanococcus), a genome-scale metabolic model of an organism or community that the file does not name. It holds 8 reactions and 7 genes.

1. Chorismate pyruvate-lyase (amino-accepting) (rxn00726[c0]), EC 4.1.3.27
   NH3 + Chorismate -> H+ + H2O + Pyruvate + Anthranilate  (cytosol)
   Genes: mmp1006 and mmp1005

2. N-(5-Phospho-D-ribosyl)anthranilate:pyrophosphate (rxn00791[c0]), EC 2.4.2.18
   PRPP + Anthranilate -> PPi + N-5-phosphoribosyl-anthranilate  (cytosol)
   Genes: mmp1007

3. N-(5-Phospho-beta-D-ribosyl)anthranilate ketol-isomerase (rxn02508[c0]), EC 5.3.1.24
   N-5-phosphoribosyl-anthranilate <-> 1-(2-carboxyphenylamino)-1-deoxyribulose 5-phosphate  (cytosol)
   Genes: mmp1004

4. 1-(2-Carboxyphenylamino)-1-deoxy-D-ribulose-5-phosphate (rxn02507[c0]), EC 4.1.1.48
   H+ + 1-(2-carboxyphenylamino)-1-deoxyribulose 5-phosphate -> CO2 + H2O + Indoleglycerol phosphate  (cytosol)
   Genes: mmp1008

5. (1S,2R)-1-C-(indol-3-yl)glycerol 3-phosphate (rxn01682[c0]), EC 4.1.2.8, 4.2.1.20
   Indoleglycerol phosphate <-> Glyceraldehyde3-phosphate + indol  (cytosol)
   Genes: mmp1002 and mmp1003

6. L-Serine hydro-lyase (adding indoleglycerol-phosphate) (rxn00474[c0]), EC 4.2.1.20
   L-Serine + indol -> H2O + L-Tryptophan  (cytosol)
   Genes: mmp1002 and mmp1003

7. L-Serine hydro-lyase (adding indoleglycerol-phosphate) (rxn01964[c0]), EC 4.2.1.20
   L-Serine + Indoleglycerol phosphate -> H2O + Glyceraldehyde3-phosphate + L-Tryptophan  (cytosol)
   Genes: mmp1002 and mmp1003

8. Chorismate pyruvate-lyase (amino-accepting) (rxn00727[c0]), EC 4.1.3.27
   L-Glutamine + Chorismate -> H+ + L-Glutamate + Pyruvate + Anthranilate  (cytosol)
   Genes: mmp1006 and mmp1005